Reactions with no subsystem in Komagataella phaffii GS115 (part 76 of 129)
Subsystem of modelPP_HSA (edkerk/pcSecYeastSpecies), a genome-scale metabolic model of Komagataella phaffii GS115. It holds 18092 reactions and 849 genes.

reaction | equation | compartment | EC | gene rule | PMID
PAS_chr3_0440_ERNG_FLIII_NG_sec_Rot2p_complex: PAS_chr3_0440_ERNG_FLIII_NG_Rot2p_complex ER Glycan trimming III | 2 H2O + PAS_chr3_0440_G1M9 => 2 D-Glucose + PAS_chr3_0440_M9 | endoplasmic reticulum | - | - | -
PAS_chr3_0440_ERNG_FLIV_NG_sec_Mns1p_complex: PAS_chr3_0440_ERNG_FLIV_NG_Mns1p_complex ER demanosylation I | 2 H2O + PAS_chr3_0440_M9 => 2 D-Mannose + PAS_chr3_0440_M8 | endoplasmic reticulum | - | - | -
PAS_chr3_0440_COPII_TransM_ERGL1B_sec_Sec12p_Sar1p_Sec23p_Sec24p_Bet1p_Bos1p_complex: PAS_chr3_0440_M8_COPII_TransM_ERGL1B_sec_Sec12p_Sar1p_Sec23p_Sec24p_Bet1p_Bos1p_complex Pre budding complex forming for soluble proteins | H2O + GTP + PAS_chr3_0440_M8 => Phosphate + H+ + GDP + PAS_chr3_0440_M8_COP_coated | endoplasmic reticulum | - | - | -
PAS_chr3_0440_COPII_TransM_ERGL1B_sec_Sec12p_Sar1p_Shl23p_Lst1p_Bet1p_Bos1p_complex: PAS_chr3_0440_M8_COPII_TransM_ERGL1B_sec_Sec12p_Sar1p_Shl23p_Lst1p_Bet1p_Bos1p_complex Pre budding complex forming for soluble proteins | H2O + GTP + PAS_chr3_0440_M8 => Phosphate + H+ + GDP + PAS_chr3_0440_M8_COP_coated | endoplasmic reticulum | - | - | -
PAS_chr3_0440_misfold_ERAD_sec_Kar2p_complex: PAS chr3 0440 M9 ERAD misfold sec Kar2p complex | 14 ATP + 14 H2O + PAS_chr3_0440_M9 => 14 ADP + 14 Phosphate + 14 H+ + PAS_chr3_0440_M9_misf | endoplasmic reticulum | - | - | -
PAS_chr3_0440_ERAD2B: PAS chr3 0440 M9 ERAD2B | PAS_chr3_0440_M9_misf => PAS_chr3_0440_M9_misf_G1 | endoplasmic reticulum | - | - | -
PAS_chr3_0440_ERAD3A_sec_Mns1p_complex: PAS_chr3_0440_M9_ER demanosylation_s_ERAD3A_sec_Mns1p_complex | 2 H2O + PAS_chr3_0440_M9_misf_G1 => 2 D-Mannose + PAS_chr3_0440_M9_misf_G2 | endoplasmic reticulum | - | - | -
PAS_chr3_0440_ERAD4A_sec_Mnl1p_Pdi1p_complex: PAS_chr3_0440_M9_ERNG_FL_NG_Htm1p_Pdi1P complex ER demanosylation | 2 H2O + PAS_chr3_0440_M9_misf_G2 => 2 D-Mannose + PAS_chr3_0440_M9_misf_G3 | endoplasmic reticulum | - | - | -
PAS_chr3_0440_ERAD5B: PAS chr3 0440 M9 GPImisfoldII | PAS_chr3_0440_M9_misf_G3 => PAS_chr3_0440_M9_misf_G4 | endoplasmic reticulum | - | - | -
PAS_chr3_0440_ERADL_sec_Ubc6p_Ubc7p_Yos9p_Hrd1p_Hrd3p_Der1p_Usa1p_complex: PAS_chr3_0440_M9_Survaliancecplx formation of misfoled protein_Yos9p_Hrd3p_Hrd1p_Usa1p_Der1p | PAS_chr3_0440_M9_misf_G4 => PAS_chr3_0440_M9_misf_G5 | endoplasmic reticulum | - | - | -
PAS_chr3_0440_cycle_accumulation: PAS chr3 0440 M9 cycle accumulation | PAS_chr3_0440_M9_misf => PAS_chr3_0440_M9_misf2 | endoplasmic reticulum | - | - | -
PAS_chr3_0440_cycle_accumulation_sec_acc_Kar2p_complex: PAS chr3 0440 M9 cycle accumulation sec acc kar2p complex | 140 ATP + 140 H2O + PAS_chr3_0440_M9_misf2 => 140 ADP + 140 Phosphate + 140 H+ + PAS_chr3_0440_M9_misfolding_acc | endoplasmic reticulum | - | - | -
PAS_chr3_0446_folding_c: PAS_chr3_0446 folding into c | PAS_chr3_0446_peptide => PAS_chr3_0446_folding | cytoplasm | - | - | -
PAS_chr3_0446_misfold_c: PAS_chr3_0446 Misfolding | PAS_chr3_0446_folding => PAS_chr3_0446_misfolding | cytoplasm | - | - | -
PAS_chr3_0446_degradation_misfolding_c: PAS_chr3_0446 Misfolding | PAS_chr3_0446_misfolding => PAS_chr3_0446_subunit | cytoplasm | - | - | -
r_PAS_chr3_0446_subunit_degradation | 460 H2O + 460 ATP + PAS_chr3_0446_subunit => 460 H+ + 460 Phosphate + 11 L-Glutamine + 21 L-Glutamate + 460 ADP + 3 L-Methionine + 24 L-Serine + 31 L-Alanine + 26 L-Aspartate + 14 Glycine + 19 L-Asparagine + 10 L-Arginine + 3 L-Tryptophan + 13 L-Phenylalanine + 33 L-Lysine + 9 L-Tyrosine + 21 L-Threonine + L-Cysteine + 35 L-Leucine + 7 L-Histidine + 36 L-Valine + 18 L-Proline + 20 L-Isoleucine | cytoplasm | - | - | -
PAS_chr3_0447_folding_c: PAS_chr3_0447 folding into c | PAS_chr3_0447_peptide => PAS_chr3_0447_folding | cytoplasm | - | - | -
PAS_chr3_0447_misfold_c: PAS_chr3_0447 Misfolding | PAS_chr3_0447_folding => PAS_chr3_0447_misfolding | cytoplasm | - | - | -
PAS_chr3_0447_degradation_misfolding_c: PAS_chr3_0447 Misfolding | PAS_chr3_0447_misfolding => PAS_chr3_0447_subunit | cytoplasm | - | - | -
r_PAS_chr3_0447_subunit_degradation | 460 H2O + 460 ATP + PAS_chr3_0447_subunit => 460 H+ + 460 Phosphate + 10 L-Glutamine + 23 L-Glutamate + 460 ADP + 3 L-Methionine + 26 L-Serine + 29 L-Alanine + 26 L-Aspartate + 12 Glycine + 19 L-Asparagine + 13 L-Arginine + 3 L-Tryptophan + 17 L-Phenylalanine + 31 L-Lysine + 9 L-Tyrosine + 19 L-Threonine + 37 L-Leucine + 6 L-Histidine + 34 L-Valine + 19 L-Proline + 19 L-Isoleucine | cytoplasm | - | - | -
PAS_chr3_0448_folding_c: PAS_chr3_0448 folding into c | PAS_chr3_0448_peptide => PAS_chr3_0448_folding | cytoplasm | - | - | -
PAS_chr3_0448_misfold_c: PAS_chr3_0448 Misfolding | PAS_chr3_0448_folding => PAS_chr3_0448_misfolding | cytoplasm | - | - | -
PAS_chr3_0448_degradation_misfolding_c: PAS_chr3_0448 Misfolding | PAS_chr3_0448_misfolding => PAS_chr3_0448_subunit | cytoplasm | - | - | -
r_PAS_chr3_0448_subunit_degradation | 460 H2O + 460 ATP + PAS_chr3_0448_subunit => 460 H+ + 460 Phosphate + 11 L-Glutamine + 20 L-Glutamate + 460 ADP + 4 L-Methionine + 22 L-Serine + 29 L-Alanine + 28 L-Aspartate + 15 Glycine + 19 L-Asparagine + 13 L-Arginine + 3 L-Tryptophan + 16 L-Phenylalanine + 30 L-Lysine + 8 L-Tyrosine + 22 L-Threonine + L-Cysteine + 37 L-Leucine + 6 L-Histidine + 37 L-Valine + 19 L-Proline + 15 L-Isoleucine | cytoplasm | - | - | -
PAS_chr3_0449_folding_c: PAS_chr3_0449 folding into c | PAS_chr3_0449_peptide => PAS_chr3_0449_folding | cytoplasm | - | - | -
PAS_chr3_0449_misfold_c: PAS_chr3_0449 Misfolding | PAS_chr3_0449_folding => PAS_chr3_0449_misfolding | cytoplasm | - | - | -
PAS_chr3_0449_degradation_misfolding_c: PAS_chr3_0449 Misfolding | PAS_chr3_0449_misfolding => PAS_chr3_0449_subunit | cytoplasm | - | - | -
r_PAS_chr3_0449_subunit_degradation | 460 H2O + 460 ATP + PAS_chr3_0449_subunit => 460 H+ + 460 Phosphate + 11 L-Glutamine + 22 L-Glutamate + 460 ADP + 2 L-Methionine + 28 L-Serine + 28 L-Alanine + 25 L-Aspartate + 15 Glycine + 20 L-Asparagine + 11 L-Arginine + 3 L-Tryptophan + 16 L-Phenylalanine + 32 L-Lysine + 9 L-Tyrosine + 20 L-Threonine + 34 L-Leucine + 7 L-Histidine + 36 L-Valine + 17 L-Proline + 19 L-Isoleucine | cytoplasm | - | - | -
PAS_chr3_0454_Post_translation_PSTA_sec_RAC_complex | PAS_chr3_0454_peptide => PAS_chr3_0454_translocate_1 | cytoplasm | - | - | -
PAS_chr3_0454_Post_translation_PSTA_sec_Ssa1_Ydj1_Snl1_complex | H2O + ATP + PAS_chr3_0454_translocate_1 => H+ + Phosphate + ADP + PAS_chr3_0454_translocate_2 | cytoplasm | - | - | -
PAS_chr3_0454_Post_translation_PSTA_sec_SEC61SEC63C_complex | PAS_chr3_0454_translocate_2 => PAS_chr3_0454_translocate_3 | cytoplasm | - | - | -
PAS_chr3_0454_OG_EROG_sec_Pmt2p_Pmt5p_Pmt1p_Pmt6p_Pmt4p_complex: PAS_chr3_0454_OG_EROG_Pmt2p_Pmt5p_Pmt1p_Pmt6p_Pmt4p_complex ER O-glycosylation | Dolichyl phosphate D-mannose + PAS_chr3_0454 => Dolichyl phosphate + PAS_chr3_0454_OG_M1 | endoplasmic reticulum | - | - | -
PAS_chr3_0454_ERNG_NG_sec_OSTC_complex: PAS_chr3_0454_OG_M1_ERNG_NG_OSTC_complex ER N-glycosylation | 2 (Glc)3(GlcNAc)2(Man)9(PP-Dol)1 + PAS_chr3_0454_OG_M1 => 2 Dolichyl phosphate + PAS_chr3_0454_OG_M1_G3M9 | endoplasmic reticulum | - | - | -
PAS_chr3_0454_ERNG_FLI_NG_sec_Cwh41p_complex: PAS_chr3_0454_OG_M1_ERNG_FLI_NG_Cwh41p_complex ER Glycan trimming I | 2 H2O + PAS_chr3_0454_OG_M1_G3M9 => 2 D-Glucose + PAS_chr3_0454_OG_M1_G2M9 | endoplasmic reticulum | - | - | -
PAS_chr3_0454_ERNG_FLII_NG_sec_Rot2p_complex: PAS_chr3_0454_OG_M1_ERNG_FLII_NG_Rot2p_complex ER Glycan trimming II | 2 H2O + PAS_chr3_0454_OG_M1_G2M9 => 2 D-Glucose + PAS_chr3_0454_OG_M1_G1M9 | endoplasmic reticulum | - | - | -
PAS_chr3_0454_ERNG_FLIII_NG_sec_Rot2p_complex: PAS_chr3_0454_OG_M1_ERNG_FLIII_NG_Rot2p_complex ER Glycan trimming III | 2 H2O + PAS_chr3_0454_OG_M1_G1M9 => 2 D-Glucose + PAS_chr3_0454_OG_M1_M9 | endoplasmic reticulum | - | - | -
PAS_chr3_0454_ERNG_FLIV_NG_sec_Mns1p_complex: PAS_chr3_0454_OG_M1_ERNG_FLIV_NG_Mns1p_complex ER demanosylation I | 2 H2O + PAS_chr3_0454_OG_M1_M9 => 2 D-Mannose + PAS_chr3_0454_OG_M1_M8 | endoplasmic reticulum | - | - | -
PAS_chr3_0454_COPII_TransM_ERGL1B_sec_Sec12p_Sar1p_Sec23p_Sec24p_Bet1p_Bos1p_complex: PAS_chr3_0454_OG_M1_M8_COPII_TransM_ERGL1B_sec_Sec12p_Sar1p_Sec23p_Sec24p_Bet1p_Bos1p_complex Pre budding complex forming for soluble proteins | H2O + GTP + PAS_chr3_0454_OG_M1_M8 => Phosphate + H+ + GDP + PAS_chr3_0454_OG_M1_M8_COP_coated | endoplasmic reticulum | - | - | -
PAS_chr3_0454_COPII_TransM_ERGL1B_sec_Sec12p_Sar1p_Shl23p_Lst1p_Bet1p_Bos1p_complex: PAS_chr3_0454_OG_M1_M8_COPII_TransM_ERGL1B_sec_Sec12p_Sar1p_Shl23p_Lst1p_Bet1p_Bos1p_complex Pre budding complex forming for soluble proteins | H2O + GTP + PAS_chr3_0454_OG_M1_M8 => Phosphate + H+ + GDP + PAS_chr3_0454_OG_M1_M8_COP_coated | endoplasmic reticulum | - | - | -
PAS_chr3_0454_misfold_ERAD_sec_Kar2p_complex: PAS chr3 0454 OG M1 M9 ERAD misfold sec Kar2p complex | 7 ATP + 7 H2O + PAS_chr3_0454_OG_M1_M9 => 7 ADP + 7 Phosphate + 7 H+ + PAS_chr3_0454_OG_M1_M9_misf | endoplasmic reticulum | - | - | -
PAS_chr3_0454_ERAD2B: PAS chr3 0454 OG M1 M9 ERAD2B | PAS_chr3_0454_OG_M1_M9_misf => PAS_chr3_0454_OG_M1_M9_misf_G1 | endoplasmic reticulum | - | - | -
PAS_chr3_0454_ERAD3A_sec_Mns1p_complex: PAS_chr3_0454_OG_M1_M9_ER demanosylation_s_ERAD3A_sec_Mns1p_complex | 2 H2O + PAS_chr3_0454_OG_M1_M9_misf_G1 => 2 D-Mannose + PAS_chr3_0454_OG_M1_M9_misf_G2 | endoplasmic reticulum | - | - | -
PAS_chr3_0454_ERAD4A_sec_Mnl1p_Pdi1p_complex: PAS_chr3_0454_OG_M1_M9_ERNG_FL_NG_Htm1p_Pdi1P complex ER demanosylation | 2 H2O + PAS_chr3_0454_OG_M1_M9_misf_G2 => 2 D-Mannose + PAS_chr3_0454_OG_M1_M9_misf_G3 | endoplasmic reticulum | - | - | -
PAS_chr3_0454_ERAD5B: PAS chr3 0454 OG M1 M9 GPImisfoldII | PAS_chr3_0454_OG_M1_M9_misf_G3 => PAS_chr3_0454_OG_M1_M9_misf_G4 | endoplasmic reticulum | - | - | -
PAS_chr3_0454_ERADM_sec_Ubc6p_Ubc7p_Hrd1p_Hrd3p_Der1p_complex: PAS chr3 0454 OG M1 M9 sec Ubc6p Ubc7p Hrd1p Hrd3p Der1p complex | PAS_chr3_0454_OG_M1_M9_misf_G4 => PAS_chr3_0454_OG_M1_M9_misf_G5 | endoplasmic reticulum | - | - | -
PAS_chr3_0454_ERADM2_sec_Ubc6p_Ubc7p_Doa10p_complex: PAS chr3 0454 OG M1 M9 ERADM2 sec Ubc6p Ubc7p Doa10p complex | PAS_chr3_0454_OG_M1_M9_misf_G4 => PAS_chr3_0454_OG_M1_M9_misf_G5 | endoplasmic reticulum | - | - | -
PAS_chr3_0454_cycle_accumulation: PAS chr3 0454 OG M1 M9 cycle accumulation | PAS_chr3_0454_OG_M1_M9_misf => PAS_chr3_0454_OG_M1_M9_misf2 | endoplasmic reticulum | - | - | -
PAS_chr3_0454_cycle_accumulation_sec_acc_Kar2p_complex: PAS chr3 0454 OG M1 M9 cycle accumulation sec acc kar2p complex | 70 ATP + 70 H2O + PAS_chr3_0454_OG_M1_M9_misf2 => 70 ADP + 70 Phosphate + 70 H+ + PAS_chr3_0454_OG_M1_M9_misfolding_acc | endoplasmic reticulum | - | - | -
PAS_chr3_0456_folding_c: PAS_chr3_0456 folding into c | PAS_chr3_0456_peptide => PAS_chr3_0456_folding | cytoplasm | - | - | -
PAS_chr3_0456_misfold_c: PAS_chr3_0456 Misfolding | PAS_chr3_0456_folding => PAS_chr3_0456_misfolding | cytoplasm | - | - | -
PAS_chr3_0456_degradation_misfolding_c: PAS_chr3_0456 Misfolding | PAS_chr3_0456_misfolding => PAS_chr3_0456_subunit | cytoplasm | - | - | -
r_PAS_chr3_0456_subunit_degradation | 728 H2O + 728 ATP + PAS_chr3_0456_subunit => 728 H+ + 728 Phosphate + 23 L-Glutamine + 37 L-Glutamate + 728 ADP + 9 L-Methionine + 38 L-Serine + 55 L-Alanine + 27 L-Aspartate + 38 Glycine + 33 L-Asparagine + 13 L-Arginine + 8 L-Tryptophan + 40 L-Phenylalanine + 38 L-Lysine + 13 L-Tyrosine + 39 L-Threonine + 48 L-Leucine + 19 L-Histidine + 38 L-Valine + 19 L-Proline + 26 L-Isoleucine | cytoplasm | - | - | -
PAS_chr3_0467_Post_translation_PSTA_sec_RAC_complex | PAS_chr3_0467_peptide => PAS_chr3_0467_translocate_1 | cytoplasm | - | - | -
PAS_chr3_0467_Post_translation_PSTA_sec_Ssa1_Ydj1_Snl1_complex | H2O + ATP + PAS_chr3_0467_translocate_1 => H+ + Phosphate + ADP + PAS_chr3_0467_translocate_2 | cytoplasm | - | - | -
PAS_chr3_0467_Post_translation_PSTA_sec_SEC61SEC63C_complex | PAS_chr3_0467_translocate_2 => PAS_chr3_0467_translocate_3 | cytoplasm | - | - | -
PAS_chr3_0471_folding_c: PAS_chr3_0471 folding into c | PAS_chr3_0471_peptide => PAS_chr3_0471_folding | cytoplasm | - | - | -
PAS_chr3_0471_misfold_c: PAS_chr3_0471 Misfolding | PAS_chr3_0471_folding => PAS_chr3_0471_misfolding | cytoplasm | - | - | -
PAS_chr3_0471_degradation_misfolding_c: PAS_chr3_0471 Misfolding | PAS_chr3_0471_misfolding => PAS_chr3_0471_subunit | cytoplasm | - | - | -
r_PAS_chr3_0471_subunit_degradation | 462 H2O + 462 ATP + PAS_chr3_0471_subunit => 462 H+ + 462 Phosphate + 11 L-Glutamine + 29 L-Glutamate + 462 ADP + 6 L-Methionine + 27 L-Serine + 24 L-Alanine + 20 L-Aspartate + 30 Glycine + 11 L-Asparagine + 19 L-Arginine + 2 L-Tryptophan + 12 L-Phenylalanine + 23 L-Lysine + 4 L-Tyrosine + 11 L-Threonine + 10 L-Cysteine + 33 L-Leucine + 5 L-Histidine + 33 L-Valine + 20 L-Proline + 27 L-Isoleucine | cytoplasm | - | - | -
PAS_chr3_0489_Post_translation_PSTA_sec_RAC_complex | PAS_chr3_0489_peptide => PAS_chr3_0489_translocate_1 | cytoplasm | - | - | -
PAS_chr3_0489_Post_translation_PSTA_sec_Ssa1_Ydj1_Snl1_complex | H2O + ATP + PAS_chr3_0489_translocate_1 => H+ + Phosphate + ADP + PAS_chr3_0489_translocate_2 | cytoplasm | - | - | -
PAS_chr3_0489_Post_translation_PSTA_sec_SEC61SEC63C_complex | PAS_chr3_0489_translocate_2 => PAS_chr3_0489_translocate_3 | cytoplasm | - | - | -
PAS_chr3_0506_folding_c: PAS_chr3_0506 folding into c | PAS_chr3_0506_peptide => PAS_chr3_0506_folding | cytoplasm | - | - | -
PAS_chr3_0506_misfold_c: PAS_chr3_0506 Misfolding | PAS_chr3_0506_folding => PAS_chr3_0506_misfolding | cytoplasm | - | - | -
PAS_chr3_0506_degradation_misfolding_c: PAS_chr3_0506 Misfolding | PAS_chr3_0506_misfolding => PAS_chr3_0506_subunit | cytoplasm | - | - | -
r_PAS_chr3_0506_subunit_degradation | 2008 H2O + 2008 ATP + PAS_chr3_0506_subunit => 2008 H+ + 2008 Phosphate + 37 L-Glutamine + 93 L-Glutamate + 2008 ADP + 30 L-Methionine + 119 L-Serine + 107 L-Alanine + 92 L-Aspartate + 114 Glycine + 67 L-Asparagine + 61 L-Arginine + 13 L-Tryptophan + 62 L-Phenylalanine + 111 L-Lysine + 44 L-Tyrosine + 100 L-Threonine + 17 L-Cysteine + 146 L-Leucine + 39 L-Histidine + 123 L-Valine + 61 L-Proline + 110 L-Isoleucine | cytoplasm | - | - | -
PAS_chr3_0507_Post_translation_PSTA_sec_RAC_complex | PAS_chr3_0507_peptide => PAS_chr3_0507_translocate_1 | cytoplasm | - | - | -
PAS_chr3_0507_Post_translation_PSTA_sec_Ssa1_Ydj1_Snl1_complex | H2O + ATP + PAS_chr3_0507_translocate_1 => H+ + Phosphate + ADP + PAS_chr3_0507_translocate_2 | cytoplasm | - | - | -
PAS_chr3_0507_Post_translation_PSTA_sec_SEC61SEC63C_complex | PAS_chr3_0507_translocate_2 => PAS_chr3_0507_translocate_3 | cytoplasm | - | - | -
PAS_chr3_0507_ERNG_NG_sec_OSTC_complex: PAS_chr3_0507_ERNG_NG_OSTC_complex ER N-glycosylation | (Glc)3(GlcNAc)2(Man)9(PP-Dol)1 + PAS_chr3_0507 => Dolichyl phosphate + PAS_chr3_0507_G3M9 | endoplasmic reticulum | - | - | -
PAS_chr3_0507_ERNG_FLI_NG_sec_Cwh41p_complex: PAS_chr3_0507_ERNG_FLI_NG_Cwh41p_complex ER Glycan trimming I | H2O + PAS_chr3_0507_G3M9 => D-Glucose + PAS_chr3_0507_G2M9 | endoplasmic reticulum | - | - | -
PAS_chr3_0507_ERNG_FLII_NG_sec_Rot2p_complex: PAS_chr3_0507_ERNG_FLII_NG_Rot2p_complex ER Glycan trimming II | H2O + PAS_chr3_0507_G2M9 => D-Glucose + PAS_chr3_0507_G1M9 | endoplasmic reticulum | - | - | -
PAS_chr3_0507_ERNG_FLIII_NG_sec_Rot2p_complex: PAS_chr3_0507_ERNG_FLIII_NG_Rot2p_complex ER Glycan trimming III | H2O + PAS_chr3_0507_G1M9 => D-Glucose + PAS_chr3_0507_M9 | endoplasmic reticulum | - | - | -
PAS_chr3_0507_ERNG_FLIV_NG_sec_Mns1p_complex: PAS_chr3_0507_ERNG_FLIV_NG_Mns1p_complex ER demanosylation I | H2O + PAS_chr3_0507_M9 => D-Mannose + PAS_chr3_0507_M8 | endoplasmic reticulum | - | - | -
PAS_chr3_0507_COPII_normal_ERGL1A_sec_Sec12p_Sar1p_Sec23p_Sec24p_Erv29p_Bet1p_Bos1p_complex: PAS_chr3_0507_M8_s_COPII_normal_ERGL1A_sec_Sec12p_Sar1p_Sec23p_Sec24p_Erv29p_Bet1p_Bos1p_complex Pre budding complex forming for soluble proteins | H2O + GTP + PAS_chr3_0507_M8 => Phosphate + H+ + GDP + PAS_chr3_0507_M8_COP_coated | endoplasmic reticulum | - | - | -
PAS_chr3_0507_COPII_normal_ERGL1A_sec_Sec12p_Sar1p_Shl23p_Lst1p_Erv29p_Bet1p_Bos1p_complex: PAS_chr3_0507_M8_s_COPII_normal_ERGL1A_sec_Sec12p_Sar1p_Shl23p_Lst1p_Erv29p_Bet1p_Bos1p_complex Pre budding complex forming for soluble proteins | H2O + GTP + PAS_chr3_0507_M8 => Phosphate + H+ + GDP + PAS_chr3_0507_M8_COP_coated | endoplasmic reticulum | - | - | -
PAS_chr3_0507_misfold_ERAD_sec_Kar2p_complex: PAS chr3 0507 M9 ERAD misfold sec Kar2p complex | 13 ATP + 13 H2O + PAS_chr3_0507_M9 => 13 ADP + 13 Phosphate + 13 H+ + PAS_chr3_0507_M9_misf | endoplasmic reticulum | - | - | -
PAS_chr3_0507_ERAD2B: PAS chr3 0507 M9 ERAD2B | PAS_chr3_0507_M9_misf => PAS_chr3_0507_M9_misf_G1 | endoplasmic reticulum | - | - | -
PAS_chr3_0507_ERAD3A_sec_Mns1p_complex: PAS_chr3_0507_M9_ER demanosylation_s_ERAD3A_sec_Mns1p_complex | H2O + PAS_chr3_0507_M9_misf_G1 => D-Mannose + PAS_chr3_0507_M9_misf_G2 | endoplasmic reticulum | - | - | -
PAS_chr3_0507_ERAD4A_sec_Mnl1p_Pdi1p_complex: PAS_chr3_0507_M9_ERNG_FL_NG_Htm1p_Pdi1P complex ER demanosylation | H2O + PAS_chr3_0507_M9_misf_G2 => D-Mannose + PAS_chr3_0507_M9_misf_G3 | endoplasmic reticulum | - | - | -
PAS_chr3_0507_ERAD5B: PAS chr3 0507 M9 GPImisfoldII | PAS_chr3_0507_M9_misf_G3 => PAS_chr3_0507_M9_misf_G4 | endoplasmic reticulum | - | - | -
PAS_chr3_0507_ERADL_sec_Ubc6p_Ubc7p_Yos9p_Hrd1p_Hrd3p_Der1p_Usa1p_complex: PAS_chr3_0507_M9_Survaliancecplx formation of misfoled protein_Yos9p_Hrd3p_Hrd1p_Usa1p_Der1p | PAS_chr3_0507_M9_misf_G4 => PAS_chr3_0507_M9_misf_G5 | endoplasmic reticulum | - | - | -
PAS_chr3_0507_cycle_accumulation: PAS chr3 0507 M9 cycle accumulation | PAS_chr3_0507_M9_misf => PAS_chr3_0507_M9_misf2 | endoplasmic reticulum | - | - | -
PAS_chr3_0507_cycle_accumulation_sec_acc_Kar2p_complex: PAS chr3 0507 M9 cycle accumulation sec acc kar2p complex | 130 ATP + 130 H2O + PAS_chr3_0507_M9_misf2 => 130 ADP + 130 Phosphate + 130 H+ + PAS_chr3_0507_M9_misfolding_acc | endoplasmic reticulum | - | - | -
PAS_chr3_0510_folding_c: PAS_chr3_0510 folding into c | PAS_chr3_0510_peptide => PAS_chr3_0510_folding | cytoplasm | - | - | -
PAS_chr3_0510_misfold_c: PAS_chr3_0510 Misfolding | PAS_chr3_0510_folding => PAS_chr3_0510_misfolding | cytoplasm | - | - | -
PAS_chr3_0510_degradation_misfolding_c: PAS_chr3_0510 Misfolding | PAS_chr3_0510_misfolding => PAS_chr3_0510_subunit | cytoplasm | - | - | -
r_PAS_chr3_0510_subunit_degradation | 725 H2O + 725 ATP + PAS_chr3_0510_subunit => 725 H+ + 725 Phosphate + 30 L-Glutamine + 60 L-Glutamate + 725 ADP + 9 L-Methionine + 53 L-Serine + 26 L-Alanine + 40 L-Aspartate + 19 Glycine + 31 L-Asparagine + 34 L-Arginine + L-Tryptophan + 14 L-Phenylalanine + 56 L-Lysine + 20 L-Tyrosine + 31 L-Threonine + 3 L-Cysteine + 51 L-Leucine + 14 L-Histidine + 14 L-Valine + 20 L-Proline + 33 L-Isoleucine | cytoplasm | - | - | -
PAS_chr3_0511_Post_translation_PSTA_sec_RAC_complex | PAS_chr3_0511_peptide => PAS_chr3_0511_translocate_1 | cytoplasm | - | - | -
PAS_chr3_0511_Post_translation_PSTA_sec_Ssa1_Ydj1_Snl1_complex | H2O + ATP + PAS_chr3_0511_translocate_1 => H+ + Phosphate + ADP + PAS_chr3_0511_translocate_2 | cytoplasm | - | - | -
PAS_chr3_0511_Post_translation_PSTA_sec_SEC61SEC63C_complex | PAS_chr3_0511_translocate_2 => PAS_chr3_0511_translocate_3 | cytoplasm | - | - | -
PAS_chr3_0511_ERNG_NG_sec_OSTC_complex: PAS_chr3_0511_ERNG_NG_OSTC_complex ER N-glycosylation | (Glc)3(GlcNAc)2(Man)9(PP-Dol)1 + PAS_chr3_0511 => Dolichyl phosphate + PAS_chr3_0511_G3M9 | endoplasmic reticulum | - | - | -
PAS_chr3_0511_ERNG_FLI_NG_sec_Cwh41p_complex: PAS_chr3_0511_ERNG_FLI_NG_Cwh41p_complex ER Glycan trimming I | H2O + PAS_chr3_0511_G3M9 => D-Glucose + PAS_chr3_0511_G2M9 | endoplasmic reticulum | - | - | -
PAS_chr3_0511_ERNG_FLII_NG_sec_Rot2p_complex: PAS_chr3_0511_ERNG_FLII_NG_Rot2p_complex ER Glycan trimming II | H2O + PAS_chr3_0511_G2M9 => D-Glucose + PAS_chr3_0511_G1M9 | endoplasmic reticulum | - | - | -
PAS_chr3_0511_ERNG_FLIII_NG_sec_Rot2p_complex: PAS_chr3_0511_ERNG_FLIII_NG_Rot2p_complex ER Glycan trimming III | H2O + PAS_chr3_0511_G1M9 => D-Glucose + PAS_chr3_0511_M9 | endoplasmic reticulum | - | - | -
PAS_chr3_0511_ERNG_FLIV_NG_sec_Mns1p_complex: PAS_chr3_0511_ERNG_FLIV_NG_Mns1p_complex ER demanosylation I | H2O + PAS_chr3_0511_M9 => D-Mannose + PAS_chr3_0511_M8 | endoplasmic reticulum | - | - | -
PAS_chr3_0511_COPII_TransM_ERGL1B_sec_Sec12p_Sar1p_Sec23p_Sec24p_Bet1p_Bos1p_complex: PAS_chr3_0511_M8_COPII_TransM_ERGL1B_sec_Sec12p_Sar1p_Sec23p_Sec24p_Bet1p_Bos1p_complex Pre budding complex forming for soluble proteins | H2O + GTP + PAS_chr3_0511_M8 => Phosphate + H+ + GDP + PAS_chr3_0511_M8_COP_coated | endoplasmic reticulum | - | - | -
PAS_chr3_0511_COPII_TransM_ERGL1B_sec_Sec12p_Sar1p_Shl23p_Lst1p_Bet1p_Bos1p_complex: PAS_chr3_0511_M8_COPII_TransM_ERGL1B_sec_Sec12p_Sar1p_Shl23p_Lst1p_Bet1p_Bos1p_complex Pre budding complex forming for soluble proteins | H2O + GTP + PAS_chr3_0511_M8 => Phosphate + H+ + GDP + PAS_chr3_0511_M8_COP_coated | endoplasmic reticulum | - | - | -
PAS_chr3_0511_misfold_ERAD_sec_Kar2p_complex: PAS chr3 0511 M9 ERAD misfold sec Kar2p complex | 14 ATP + 14 H2O + PAS_chr3_0511_M9 => 14 ADP + 14 Phosphate + 14 H+ + PAS_chr3_0511_M9_misf | endoplasmic reticulum | - | - | -
PAS_chr3_0511_ERAD2B: PAS chr3 0511 M9 ERAD2B | PAS_chr3_0511_M9_misf => PAS_chr3_0511_M9_misf_G1 | endoplasmic reticulum | - | - | -
PAS_chr3_0511_ERAD3A_sec_Mns1p_complex: PAS_chr3_0511_M9_ER demanosylation_s_ERAD3A_sec_Mns1p_complex | H2O + PAS_chr3_0511_M9_misf_G1 => D-Mannose + PAS_chr3_0511_M9_misf_G2 | endoplasmic reticulum | - | - | -
PAS_chr3_0511_ERAD4A_sec_Mnl1p_Pdi1p_complex: PAS_chr3_0511_M9_ERNG_FL_NG_Htm1p_Pdi1P complex ER demanosylation | H2O + PAS_chr3_0511_M9_misf_G2 => D-Mannose + PAS_chr3_0511_M9_misf_G3 | endoplasmic reticulum | - | - | -
PAS_chr3_0511_ERAD5B: PAS chr3 0511 M9 GPImisfoldII | PAS_chr3_0511_M9_misf_G3 => PAS_chr3_0511_M9_misf_G4 | endoplasmic reticulum | - | - | -
PAS_chr3_0511_ERADL_sec_Ubc6p_Ubc7p_Yos9p_Hrd1p_Hrd3p_Der1p_Usa1p_complex: PAS_chr3_0511_M9_Survaliancecplx formation of misfoled protein_Yos9p_Hrd3p_Hrd1p_Usa1p_Der1p | PAS_chr3_0511_M9_misf_G4 => PAS_chr3_0511_M9_misf_G5 | endoplasmic reticulum | - | - | -
PAS_chr3_0511_cycle_accumulation: PAS chr3 0511 M9 cycle accumulation | PAS_chr3_0511_M9_misf => PAS_chr3_0511_M9_misf2 | endoplasmic reticulum | - | - | -
PAS_chr3_0511_cycle_accumulation_sec_acc_Kar2p_complex: PAS chr3 0511 M9 cycle accumulation sec acc kar2p complex | 140 ATP + 140 H2O + PAS_chr3_0511_M9_misf2 => 140 ADP + 140 Phosphate + 140 H+ + PAS_chr3_0511_M9_misfolding_acc | endoplasmic reticulum | - | - | -
PAS_chr3_0512_folding_c: PAS_chr3_0512 folding into c | PAS_chr3_0512_peptide => PAS_chr3_0512_folding | cytoplasm | - | - | -
PAS_chr3_0512_misfold_c: PAS_chr3_0512 Misfolding | PAS_chr3_0512_folding => PAS_chr3_0512_misfolding | cytoplasm | - | - | -
PAS_chr3_0512_degradation_misfolding_c: PAS_chr3_0512 Misfolding | PAS_chr3_0512_misfolding => PAS_chr3_0512_subunit | cytoplasm | - | - | -
r_PAS_chr3_0512_subunit_degradation | 1007 H2O + 1007 ATP + PAS_chr3_0512_subunit => 1007 H+ + 1007 Phosphate + 19 L-Glutamine + 67 L-Glutamate + 1007 ADP + 13 L-Methionine + 85 L-Serine + 32 L-Alanine + 86 L-Aspartate + 40 Glycine + 37 L-Asparagine + 28 L-Arginine + 4 L-Tryptophan + 29 L-Phenylalanine + 52 L-Lysine + 28 L-Tyrosine + 43 L-Threonine + 3 L-Cysteine + 73 L-Leucine + 12 L-Histidine + 40 L-Valine + 44 L-Proline + 41 L-Isoleucine | cytoplasm | - | - | -
PAS_chr3_0528_folding_c: PAS_chr3_0528 folding into c | PAS_chr3_0528_peptide => PAS_chr3_0528_folding | cytoplasm | - | - | -
PAS_chr3_0528_misfold_c: PAS_chr3_0528 Misfolding | PAS_chr3_0528_folding => PAS_chr3_0528_misfolding | cytoplasm | - | - | -
PAS_chr3_0528_degradation_misfolding_c: PAS_chr3_0528 Misfolding | PAS_chr3_0528_misfolding => PAS_chr3_0528_subunit | cytoplasm | - | - | -
r_PAS_chr3_0528_subunit_degradation | 577 H2O + 577 ATP + PAS_chr3_0528_subunit => 577 H+ + 577 Phosphate + 13 L-Glutamine + 32 L-Glutamate + 577 ADP + 8 L-Methionine + 31 L-Serine + 40 L-Alanine + 25 L-Aspartate + 29 Glycine + 16 L-Asparagine + 11 L-Arginine + 6 L-Tryptophan + 16 L-Phenylalanine + 34 L-Lysine + 16 L-Tyrosine + 27 L-Threonine + 6 L-Cysteine + 46 L-Leucine + 5 L-Histidine + 34 L-Valine + 22 L-Proline + 28 L-Isoleucine | cytoplasm | - | - | -
PAS_chr3_0535_Post_translation_PSTA_sec_RAC_complex | PAS_chr3_0535_peptide => PAS_chr3_0535_translocate_1 | cytoplasm | - | - | -
PAS_chr3_0535_Post_translation_PSTA_sec_Ssa1_Ydj1_Snl1_complex | H2O + ATP + PAS_chr3_0535_translocate_1 => H+ + Phosphate + ADP + PAS_chr3_0535_translocate_2 | cytoplasm | - | - | -
PAS_chr3_0535_Post_translation_PSTA_sec_SEC61SEC63C_complex | PAS_chr3_0535_translocate_2 => PAS_chr3_0535_translocate_3 | cytoplasm | - | - | -
PAS_chr3_0535_ERNG_NG_sec_OSTC_complex: PAS_chr3_0535_ERNG_NG_OSTC_complex ER N-glycosylation | (Glc)3(GlcNAc)2(Man)9(PP-Dol)1 + PAS_chr3_0535 => Dolichyl phosphate + PAS_chr3_0535_G3M9 | endoplasmic reticulum | - | - | -
PAS_chr3_0535_ERNG_FLI_NG_sec_Cwh41p_complex: PAS_chr3_0535_ERNG_FLI_NG_Cwh41p_complex ER Glycan trimming I | H2O + PAS_chr3_0535_G3M9 => D-Glucose + PAS_chr3_0535_G2M9 | endoplasmic reticulum | - | - | -
PAS_chr3_0535_ERNG_FLII_NG_sec_Rot2p_complex: PAS_chr3_0535_ERNG_FLII_NG_Rot2p_complex ER Glycan trimming II | H2O + PAS_chr3_0535_G2M9 => D-Glucose + PAS_chr3_0535_G1M9 | endoplasmic reticulum | - | - | -
PAS_chr3_0535_ERNG_FLIII_NG_sec_Rot2p_complex: PAS_chr3_0535_ERNG_FLIII_NG_Rot2p_complex ER Glycan trimming III | H2O + PAS_chr3_0535_G1M9 => D-Glucose + PAS_chr3_0535_M9 | endoplasmic reticulum | - | - | -
PAS_chr3_0535_ERNG_FLIV_NG_sec_Mns1p_complex: PAS_chr3_0535_ERNG_FLIV_NG_Mns1p_complex ER demanosylation I | H2O + PAS_chr3_0535_M9 => D-Mannose + PAS_chr3_0535_M8 | endoplasmic reticulum | - | - | -
PAS_chr3_0535_COPII_TransM_ERGL1B_sec_Sec12p_Sar1p_Sec23p_Sec24p_Bet1p_Bos1p_complex: PAS_chr3_0535_M8_COPII_TransM_ERGL1B_sec_Sec12p_Sar1p_Sec23p_Sec24p_Bet1p_Bos1p_complex Pre budding complex forming for soluble proteins | H2O + GTP + PAS_chr3_0535_M8 => Phosphate + H+ + GDP + PAS_chr3_0535_M8_COP_coated | endoplasmic reticulum | - | - | -
PAS_chr3_0535_COPII_TransM_ERGL1B_sec_Sec12p_Sar1p_Shl23p_Lst1p_Bet1p_Bos1p_complex: PAS_chr3_0535_M8_COPII_TransM_ERGL1B_sec_Sec12p_Sar1p_Shl23p_Lst1p_Bet1p_Bos1p_complex Pre budding complex forming for soluble proteins | H2O + GTP + PAS_chr3_0535_M8 => Phosphate + H+ + GDP + PAS_chr3_0535_M8_COP_coated | endoplasmic reticulum | - | - | -
PAS_chr3_0535_misfold_ERAD_sec_Kar2p_complex: PAS chr3 0535 M9 ERAD misfold sec Kar2p complex | 10 ATP + 10 H2O + PAS_chr3_0535_M9 => 10 ADP + 10 Phosphate + 10 H+ + PAS_chr3_0535_M9_misf | endoplasmic reticulum | - | - | -
PAS_chr3_0535_ERAD2B: PAS chr3 0535 M9 ERAD2B | PAS_chr3_0535_M9_misf => PAS_chr3_0535_M9_misf_G1 | endoplasmic reticulum | - | - | -
PAS_chr3_0535_ERAD3A_sec_Mns1p_complex: PAS_chr3_0535_M9_ER demanosylation_s_ERAD3A_sec_Mns1p_complex | H2O + PAS_chr3_0535_M9_misf_G1 => D-Mannose + PAS_chr3_0535_M9_misf_G2 | endoplasmic reticulum | - | - | -
PAS_chr3_0535_ERAD4A_sec_Mnl1p_Pdi1p_complex: PAS_chr3_0535_M9_ERNG_FL_NG_Htm1p_Pdi1P complex ER demanosylation | H2O + PAS_chr3_0535_M9_misf_G2 => D-Mannose + PAS_chr3_0535_M9_misf_G3 | endoplasmic reticulum | - | - | -
PAS_chr3_0535_ERAD5B: PAS chr3 0535 M9 GPImisfoldII | PAS_chr3_0535_M9_misf_G3 => PAS_chr3_0535_M9_misf_G4 | endoplasmic reticulum | - | - | -
PAS_chr3_0535_ERADM_sec_Ubc6p_Ubc7p_Hrd1p_Hrd3p_Der1p_complex: PAS chr3 0535 M9 sec Ubc6p Ubc7p Hrd1p Hrd3p Der1p complex | PAS_chr3_0535_M9_misf_G4 => PAS_chr3_0535_M9_misf_G5 | endoplasmic reticulum | - | - | -
PAS_chr3_0535_ERADM2_sec_Ubc6p_Ubc7p_Doa10p_complex: PAS chr3 0535 M9 ERADM2 sec Ubc6p Ubc7p Doa10p complex | PAS_chr3_0535_M9_misf_G4 => PAS_chr3_0535_M9_misf_G5 | endoplasmic reticulum | - | - | -
PAS_chr3_0535_cycle_accumulation: PAS chr3 0535 M9 cycle accumulation | PAS_chr3_0535_M9_misf => PAS_chr3_0535_M9_misf2 | endoplasmic reticulum | - | - | -
PAS_chr3_0535_cycle_accumulation_sec_acc_Kar2p_complex: PAS chr3 0535 M9 cycle accumulation sec acc kar2p complex | 100 ATP + 100 H2O + PAS_chr3_0535_M9_misf2 => 100 ADP + 100 Phosphate + 100 H+ + PAS_chr3_0535_M9_misfolding_acc | endoplasmic reticulum | - | - | -
PAS_chr3_0552_co_translation_TC_sec_SRPC_complex: PAS_chr3_0552 signal peptide recognition | PAS_chr3_0552_peptide => PAS_chr3_0552_translocate_1 | cytoplasm | - | - | -
PAS_chr3_0552_co_translation_TC_sec_SRC_complex: PAS_chr3_0552 signal peptide recognition | PAS_chr3_0552_translocate_1 => PAS_chr3_0552_translocate_2 | cytoplasm | - | - | -
PAS_chr3_0552_co_translation_TC_sec_SEC61C_complex: Biding of PAS_chr3_0552-SRPC-SRC to the translocator SEC61C SRCPC and SRC dissociation | 2 H2O + 2 GTP + PAS_chr3_0552_translocate_2 => H+ + 2 Phosphate + 2 GDP + PAS_chr3_0552_translocate_3 | cytoplasm | - | - | -
PAS_chr3_0552_co_translation_TC_sec_SSH1C_complex: Biding of PAS_chr3_0552-SRPC-SRC to the translocator SEC61C alternative SRCPC and SRC dissociation | 2 H2O + 2 GTP + PAS_chr3_0552_translocate_2 => H+ + 2 Phosphate + 2 GDP + PAS_chr3_0552_translocate_3 | cytoplasm | - | - | -
PAS_chr3_0552_ERNG_NG_sec_OSTC_complex: PAS_chr3_0552_ERNG_NG_OSTC_complex ER N-glycosylation | 2 (Glc)3(GlcNAc)2(Man)9(PP-Dol)1 + PAS_chr3_0552 => 2 Dolichyl phosphate + PAS_chr3_0552_G3M9 | endoplasmic reticulum | - | - | -
PAS_chr3_0552_ERNG_FLI_NG_sec_Cwh41p_complex: PAS_chr3_0552_ERNG_FLI_NG_Cwh41p_complex ER Glycan trimming I | 2 H2O + PAS_chr3_0552_G3M9 => 2 D-Glucose + PAS_chr3_0552_G2M9 | endoplasmic reticulum | - | - | -
PAS_chr3_0552_ERNG_FLII_NG_sec_Rot2p_complex: PAS_chr3_0552_ERNG_FLII_NG_Rot2p_complex ER Glycan trimming II | 2 H2O + PAS_chr3_0552_G2M9 => 2 D-Glucose + PAS_chr3_0552_G1M9 | endoplasmic reticulum | - | - | -
PAS_chr3_0552_ERNG_FLIII_NG_sec_Rot2p_complex: PAS_chr3_0552_ERNG_FLIII_NG_Rot2p_complex ER Glycan trimming III | 2 H2O + PAS_chr3_0552_G1M9 => 2 D-Glucose + PAS_chr3_0552_M9 | endoplasmic reticulum | - | - | -
PAS_chr3_0552_ERNG_FLIV_NG_sec_Mns1p_complex: PAS_chr3_0552_ERNG_FLIV_NG_Mns1p_complex ER demanosylation I | 2 H2O + PAS_chr3_0552_M9 => 2 D-Mannose + PAS_chr3_0552_M8 | endoplasmic reticulum | - | - | -
PAS_chr3_0552_COPII_TransM_ERGL1B_sec_Sec12p_Sar1p_Sec23p_Sec24p_Bet1p_Bos1p_complex: PAS_chr3_0552_M8_COPII_TransM_ERGL1B_sec_Sec12p_Sar1p_Sec23p_Sec24p_Bet1p_Bos1p_complex Pre budding complex forming for soluble proteins | H2O + GTP + PAS_chr3_0552_M8 => Phosphate + H+ + GDP + PAS_chr3_0552_M8_COP_coated | endoplasmic reticulum | - | - | -
PAS_chr3_0552_COPII_TransM_ERGL1B_sec_Sec12p_Sar1p_Shl23p_Lst1p_Bet1p_Bos1p_complex: PAS_chr3_0552_M8_COPII_TransM_ERGL1B_sec_Sec12p_Sar1p_Shl23p_Lst1p_Bet1p_Bos1p_complex Pre budding complex forming for soluble proteins | H2O + GTP + PAS_chr3_0552_M8 => Phosphate + H+ + GDP + PAS_chr3_0552_M8_COP_coated | endoplasmic reticulum | - | - | -
PAS_chr3_0552_misfold_ERAD_sec_Kar2p_complex: PAS chr3 0552 M9 ERAD misfold sec Kar2p complex | 8 ATP + 8 H2O + PAS_chr3_0552_M9 => 8 ADP + 8 Phosphate + 8 H+ + PAS_chr3_0552_M9_misf | endoplasmic reticulum | - | - | -
PAS_chr3_0552_ERAD2B: PAS chr3 0552 M9 ERAD2B | PAS_chr3_0552_M9_misf => PAS_chr3_0552_M9_misf_G1 | endoplasmic reticulum | - | - | -
PAS_chr3_0552_ERAD3A_sec_Mns1p_complex: PAS_chr3_0552_M9_ER demanosylation_s_ERAD3A_sec_Mns1p_complex | 2 H2O + PAS_chr3_0552_M9_misf_G1 => 2 D-Mannose + PAS_chr3_0552_M9_misf_G2 | endoplasmic reticulum | - | - | -
PAS_chr3_0552_ERAD4A_sec_Mnl1p_Pdi1p_complex: PAS_chr3_0552_M9_ERNG_FL_NG_Htm1p_Pdi1P complex ER demanosylation | 2 H2O + PAS_chr3_0552_M9_misf_G2 => 2 D-Mannose + PAS_chr3_0552_M9_misf_G3 | endoplasmic reticulum | - | - | -
PAS_chr3_0552_ERAD5B: PAS chr3 0552 M9 GPImisfoldII | PAS_chr3_0552_M9_misf_G3 => PAS_chr3_0552_M9_misf_G4 | endoplasmic reticulum | - | - | -
PAS_chr3_0552_ERADM_sec_Ubc6p_Ubc7p_Hrd1p_Hrd3p_Der1p_complex: PAS chr3 0552 M9 sec Ubc6p Ubc7p Hrd1p Hrd3p Der1p complex | PAS_chr3_0552_M9_misf_G4 => PAS_chr3_0552_M9_misf_G5 | endoplasmic reticulum | - | - | -
PAS_chr3_0552_ERADM2_sec_Ubc6p_Ubc7p_Doa10p_complex: PAS chr3 0552 M9 ERADM2 sec Ubc6p Ubc7p Doa10p complex | PAS_chr3_0552_M9_misf_G4 => PAS_chr3_0552_M9_misf_G5 | endoplasmic reticulum | - | - | -
PAS_chr3_0552_cycle_accumulation: PAS chr3 0552 M9 cycle accumulation | PAS_chr3_0552_M9_misf => PAS_chr3_0552_M9_misf2 | endoplasmic reticulum | - | - | -
PAS_chr3_0552_cycle_accumulation_sec_acc_Kar2p_complex: PAS chr3 0552 M9 cycle accumulation sec acc kar2p complex | 80 ATP + 80 H2O + PAS_chr3_0552_M9_misf2 => 80 ADP + 80 Phosphate + 80 H+ + PAS_chr3_0552_M9_misfolding_acc | endoplasmic reticulum | - | - | -
PAS_chr3_0561_Post_translation_PSTA_sec_RAC_complex | PAS_chr3_0561_peptide => PAS_chr3_0561_translocate_1 | cytoplasm | - | - | -
PAS_chr3_0561_Post_translation_PSTA_sec_Ssa1_Ydj1_Snl1_complex | H2O + ATP + PAS_chr3_0561_translocate_1 => H+ + Phosphate + ADP + PAS_chr3_0561_translocate_2 | cytoplasm | - | - | -
PAS_chr3_0561_Post_translation_PSTA_sec_SEC61SEC63C_complex | PAS_chr3_0561_translocate_2 => PAS_chr3_0561_translocate_3 | cytoplasm | - | - | -
PAS_chr3_0561_ERNG_NG_sec_OSTC_complex: PAS_chr3_0561_ERNG_NG_OSTC_complex ER N-glycosylation | 3 (Glc)3(GlcNAc)2(Man)9(PP-Dol)1 + PAS_chr3_0561 => 3 Dolichyl phosphate + PAS_chr3_0561_G3M9 | endoplasmic reticulum | - | - | -
PAS_chr3_0561_ERNG_FLI_NG_sec_Cwh41p_complex: PAS_chr3_0561_ERNG_FLI_NG_Cwh41p_complex ER Glycan trimming I | 3 H2O + PAS_chr3_0561_G3M9 => 3 D-Glucose + PAS_chr3_0561_G2M9 | endoplasmic reticulum | - | - | -
PAS_chr3_0561_ERNG_FLII_NG_sec_Rot2p_complex: PAS_chr3_0561_ERNG_FLII_NG_Rot2p_complex ER Glycan trimming II | 3 H2O + PAS_chr3_0561_G2M9 => 3 D-Glucose + PAS_chr3_0561_G1M9 | endoplasmic reticulum | - | - | -
PAS_chr3_0561_ERNG_FLIII_NG_sec_Rot2p_complex: PAS_chr3_0561_ERNG_FLIII_NG_Rot2p_complex ER Glycan trimming III | 3 H2O + PAS_chr3_0561_G1M9 => 3 D-Glucose + PAS_chr3_0561_M9 | endoplasmic reticulum | - | - | -
PAS_chr3_0561_ERNG_FLIV_NG_sec_Mns1p_complex: PAS_chr3_0561_ERNG_FLIV_NG_Mns1p_complex ER demanosylation I | 3 H2O + PAS_chr3_0561_M9 => 3 D-Mannose + PAS_chr3_0561_M8 | endoplasmic reticulum | - | - | -
PAS_chr3_0561_COPII_TransM_ERGL1B_sec_Sec12p_Sar1p_Sec23p_Sec24p_Bet1p_Bos1p_complex: PAS_chr3_0561_M8_COPII_TransM_ERGL1B_sec_Sec12p_Sar1p_Sec23p_Sec24p_Bet1p_Bos1p_complex Pre budding complex forming for soluble proteins | H2O + GTP + PAS_chr3_0561_M8 => Phosphate + H+ + GDP + PAS_chr3_0561_M8_COP_coated | endoplasmic reticulum | - | - | -
PAS_chr3_0561_COPII_TransM_ERGL1B_sec_Sec12p_Sar1p_Shl23p_Lst1p_Bet1p_Bos1p_complex: PAS_chr3_0561_M8_COPII_TransM_ERGL1B_sec_Sec12p_Sar1p_Shl23p_Lst1p_Bet1p_Bos1p_complex Pre budding complex forming for soluble proteins | H2O + GTP + PAS_chr3_0561_M8 => Phosphate + H+ + GDP + PAS_chr3_0561_M8_COP_coated | endoplasmic reticulum | - | - | -
PAS_chr3_0561_misfold_ERAD_sec_Kar2p_complex: PAS chr3 0561 M9 ERAD misfold sec Kar2p complex | 16 ATP + 16 H2O + PAS_chr3_0561_M9 => 16 ADP + 16 Phosphate + 16 H+ + PAS_chr3_0561_M9_misf | endoplasmic reticulum | - | - | -
PAS_chr3_0561_ERAD2B: PAS chr3 0561 M9 ERAD2B | PAS_chr3_0561_M9_misf => PAS_chr3_0561_M9_misf_G1 | endoplasmic reticulum | - | - | -
PAS_chr3_0561_ERAD3A_sec_Mns1p_complex: PAS_chr3_0561_M9_ER demanosylation_s_ERAD3A_sec_Mns1p_complex | 3 H2O + PAS_chr3_0561_M9_misf_G1 => 3 D-Mannose + PAS_chr3_0561_M9_misf_G2 | endoplasmic reticulum | - | - | -
PAS_chr3_0561_ERAD4A_sec_Mnl1p_Pdi1p_complex: PAS_chr3_0561_M9_ERNG_FL_NG_Htm1p_Pdi1P complex ER demanosylation | 3 H2O + PAS_chr3_0561_M9_misf_G2 => 3 D-Mannose + PAS_chr3_0561_M9_misf_G3 | endoplasmic reticulum | - | - | -
PAS_chr3_0561_ERAD5B: PAS chr3 0561 M9 GPImisfoldII | PAS_chr3_0561_M9_misf_G3 => PAS_chr3_0561_M9_misf_G4 | endoplasmic reticulum | - | - | -
PAS_chr3_0561_ERADM_sec_Ubc6p_Ubc7p_Hrd1p_Hrd3p_Der1p_complex: PAS chr3 0561 M9 sec Ubc6p Ubc7p Hrd1p Hrd3p Der1p complex | PAS_chr3_0561_M9_misf_G4 => PAS_chr3_0561_M9_misf_G5 | endoplasmic reticulum | - | - | -
PAS_chr3_0561_ERADM2_sec_Ubc6p_Ubc7p_Doa10p_complex: PAS chr3 0561 M9 ERADM2 sec Ubc6p Ubc7p Doa10p complex | PAS_chr3_0561_M9_misf_G4 => PAS_chr3_0561_M9_misf_G5 | endoplasmic reticulum | - | - | -
PAS_chr3_0561_cycle_accumulation: PAS chr3 0561 M9 cycle accumulation | PAS_chr3_0561_M9_misf => PAS_chr3_0561_M9_misf2 | endoplasmic reticulum | - | - | -
PAS_chr3_0561_cycle_accumulation_sec_acc_Kar2p_complex: PAS chr3 0561 M9 cycle accumulation sec acc kar2p complex | 160 ATP + 160 H2O + PAS_chr3_0561_M9_misf2 => 160 ADP + 160 Phosphate + 160 H+ + PAS_chr3_0561_M9_misfolding_acc | endoplasmic reticulum | - | - | -
PAS_chr3_0566_folding_c: PAS_chr3_0566 folding into c | PAS_chr3_0566_peptide => PAS_chr3_0566_folding | cytoplasm | - | - | -
PAS_chr3_0566_misfold_c: PAS_chr3_0566 Misfolding | PAS_chr3_0566_folding => PAS_chr3_0566_misfolding | cytoplasm | - | - | -
PAS_chr3_0566_degradation_misfolding_c: PAS_chr3_0566 Misfolding | PAS_chr3_0566_misfolding => PAS_chr3_0566_subunit | cytoplasm | - | - | -
r_PAS_chr3_0566_subunit_degradation | 507 H2O + 507 ATP + PAS_chr3_0566_subunit => 507 H+ + 507 Phosphate + 12 L-Glutamine + 25 L-Glutamate + 507 ADP + 6 L-Methionine + 32 L-Serine + 36 L-Alanine + 18 L-Aspartate + 30 Glycine + 20 L-Asparagine + 11 L-Arginine + 2 L-Tryptophan + 16 L-Phenylalanine + 27 L-Lysine + 14 L-Tyrosine + 20 L-Threonine + L-Cysteine + 37 L-Leucine + 9 L-Histidine + 35 L-Valine + 15 L-Proline + 25 L-Isoleucine | cytoplasm | - | - | -
PAS_chr3_0569_folding_c: PAS_chr3_0569 folding into c | PAS_chr3_0569_peptide => PAS_chr3_0569_folding | cytoplasm | - | - | -
PAS_chr3_0569_misfold_c: PAS_chr3_0569 Misfolding | PAS_chr3_0569_folding => PAS_chr3_0569_misfolding | cytoplasm | - | - | -